Riboflavin metabolism in Coprococcus eutactus
Subsystem of 33043.0 (lanl/friendlyNets), a genome-scale metabolic model of Coprococcus eutactus. It holds 10 reactions and 5 genes.
The model file names no subsystems; reactions are grouped by the subsystem or pathway that their identifiers have in BiGG, VMH, KEGG or MetaCyc, so a group may be only a fragment of its pathway.

- D-Ribulose5-phosphate → Formate + 3-4-dihydroxy-2-butanone4-phosphate + H+ in the cytosol. D-ribulose 5-phosphate formate-lyase (L-3,4-dihydroxybutan-2-one 4-phosphate-forming) (EC 4.1.99.12), encoded by NQ536_RS09200.
- 4--1-D-Ribitylamino-5-aminouracil + 3-4-dihydroxy-2-butanone4-phosphate → 6-7-Dimethyl-8--1-D-ribityllumazine + 2 H2O + Phosphate + H+ in the cytosol. 5-amino-6-(D-ribitylamino)uracil butanedionetransferase (EC 2.5.1.78), encoded by ribH.
- H+ + 2 6-7-Dimethyl-8--1-D-ribityllumazine → Riboflavin + 4--1-D-Ribitylamino-5-aminouracil in the cytosol. 6,7-Dimethyl-8-(1-D-ribityl)lumazine:6,7-dimethyl-8-(1-D-ribityl)lumazine 2,3-butanediyltransferase (EC 2.5.1.9), encoded by NQ536_RS09205.
- Riboflavin + ATP → FMN + ADP + H+ in the cytosol. ATP:riboflavin 5'-phosphotransferase (EC 2.7.1.26), encoded by NQ536_RS05825.
- ATP + FMN → PPi + FAD in the cytosol. ATP:FMN adenylyltransferase (EC 2.7.7.2), encoded by NQ536_RS05825.
- 3 H2O + GTP → 2,5-Diamino-6-(5'-phosphoribosylamino)-4-pyrimidineone + PPi + Formate + 3 H+ in the cytosol. GTP 7,8-8,9-dihydrolase (diphosphate-forming) (EC 3.5.4.25), encoded by NQ536_RS09200.
- H2O + H+ + 2,5-Diamino-6-(5'-phosphoribosylamino)-4-pyrimidineone → 5-Amino-6--5-phosphoribosylaminouracil + NH3 in the cytosol. 2,5-Diamino-6-hydroxy-4-(5-phosphoribosylamino)-pyrimidine 2-aminohydrolase (EC 3.5.4.26), encoded by ribD.
- 5-Amino-6--5-phosphoribitylaminouracil + NADP ⇌ NADPH + H+ + 5-Amino-6--5-phosphoribosylaminouracil in the cytosol. 5-amino-6-(5-phosphoribitylamino)uracil:NADP+ 1'-oxidoreductase (EC 1.1.1.193), encoded by ribD.
- NADH + H+ + 2,5-Diamino-6-(5'-phosphoribosylamino)-4-pyrimidineone → NAD + 2,5-diamino-6-ribitylamino-4(3H)-pyrimidinone 5'-phosphate in the cytosol. 2,5-diamino-6-(5-phospho-D-ribitylamino)pyrimidin-4(3H)-one:NAD+ 1'-oxidoreductase (EC 1.1.1.302), no gene assigned.
- 2,5-diamino-6-ribitylamino-4(3H)-pyrimidinone 5'-phosphate + H2O + H+ → NH3 + 5-Amino-6--5-phosphoribitylaminouracil in the cytosol. 2,5-diamino-6-ribitylamino-4(3H)-pyrimidinone 5'-phosphate deaminase (EC 3.5.4.-), encoded by ribD.